G_Transport, mitochondria in an organism or community that the file does not name
Subsystem of H. lacustris strain nies (asaldivar93/haematococcus_lacustris), a genome-scale metabolic model of an organism or community that the file does not name. It holds 56 reactions.
The model file names no subsystems; reactions are grouped by the subsystem or pathway that their identifiers have in BiGG, VMH, KEGG or MetaCyc, so a group may be only a fragment of its pathway.

reaction | equation | compartment | EC | gene rule | PMID
1ACPCtm: 1-Aminocyclopropane-1-carboxylate transport, mitochondria | 1-Aminocyclopropane-1-carboxylate [cytoplasm] <=> 1-Aminocyclopropane-1-carboxylate [mitochondrion] | several | - | - | -
23DHMBtm: 2,3-Dihydroxy-3-methylbutanoate transport, mitochondria | (R)-2,3-Dihydroxy-3-methylbutanoate [cytoplasm] <=> (R)-2,3-Dihydroxy-3-methylbutanoate [mitochondrion] | several | - | - | -
2DHPtm: 2-Dehydropantoate transport, mitochondria | 2-Dehydropantoate [cytoplasm] <=> 2-Dehydropantoate [mitochondrion] | several | - | - | -
3MOPtm: 3-Methyl-2-oxopentanoate transport, diffusion, mitochondria | (S)-3-Methyl-2-oxopentanoate [cytoplasm] <=> (S)-3-Methyl-2-oxopentanoate [mitochondrion] | several | - | - | -
4ABUTtm: 4-aminobutanoate transport via diffusion, mitochondria | 4-Aminobutanoate [cytoplasm] <=> 4-Aminobutanoate [mitochondrion] | several | - | - | -
4MOPtm: 4-Methyl-2-oxopentanoate transport via diffusion, mitochondria | 4-Methyl-2-oxopentanoate [cytoplasm] <=> 4-Methyl-2-oxopentanoate [mitochondrion] | several | - | - | -
5FTHFtm: 5-Formyltetrahydrofolate uptake carrier, mitochondria | 5-Formyltetrahydrofolate [cytoplasm] + H+ [cytoplasm] <=> 5-Formyltetrahydrofolate [mitochondrion] + H+ [mitochondrion] | several | - | - | -
5MTAtm: 5-Methylthioadenosine transport via diffusion, mitochondria | 5-Methylthioadenosine [cytoplasm] <=> 5-Methylthioadenosine [mitochondrion] | several | - | - | -
ACACtm: Acetoacetate transport via diffusion, mitochondria | Acetoacetate [cytoplasm] <=> Acetoacetate [mitochondrion] | several | - | - | -
ACSERtmi: efflux pump for O-acetylserine, mitochondria | O-Acetyl-L-serine [mitochondrion] => O-Acetyl-L-serine [cytoplasm] | several | - | - | -
ACtm: acetate transport, mitochondrial | Acetate [cytoplasm] <=> Acetate [mitochondrion] | several | - | - | -
ADNtm: Equilibrative nucleoside transporter, mitochondrial | Adenosine [cytoplasm] <=> Adenosine [mitochondrion] | several | - | - | -
AKG_na_tm: 2-oxoglutarate transport to mitochondriat by sodium-ion symport | 2-Oxoglutarate [cytoplasm] + Sodium [cytoplasm] <=> 2-Oxoglutarate [mitochondrion] + Sodium [mitochondrion] | several | - | - | -
BALAtmr: beta-alanine transport, mitochondria | beta-Alanine [cytoplasm] <=> beta-Alanine [mitochondrion] | several | - | - | -
ALLTTtm: allantoate transport via diffusion, mitochondria | Allantoate [cytoplasm] <=> Allantoate [mitochondrion] | several | - | - | -
AMETAMtm: S-Adenosylmethioninamine transport via diffusion, mitochondria | S-Adenosylmethioninamine [cytoplasm] <=> S-Adenosylmethioninamine [mitochondrion] | several | - | - | -
ARG_Ltm: arginine transport, mitochondria | L-Arginine [cytoplasm] <=> L-Arginine [mitochondrion] | several | - | - | -
ASPNA1tm: Aspartate:Na+ symporter, mitochondrial | L-Aspartate [cytoplasm] + Sodium [cytoplasm] <=> L-Aspartate [mitochondrion] + Sodium [mitochondrion] | several | - | - | -
CITRtm: citrulline transport via diffusion, mitochondria | L-Citrulline [cytoplasm] <=> L-Citrulline [mitochondrion] | several | - | - | -
CO2tm: CO2 transport, mitochondrial | CO2 [cytoplasm] <=> CO2 [mitochondrion] | several | - | - | -
DHORStm: (S)-Dihydroorotate transport viafacilitated diffusion, mitochondria | (S)-Dihydroorotate [cytoplasm] <=> (S)-Dihydroorotate [mitochondrion] + H+ [mitochondrion] | several | - | - | -
D_LACtm: D-lactate transport, mitochondrial | H+ [cytoplasm] + D-Lactate [cytoplasm] <=> H+ [mitochondrion] + D-Lactate [mitochondrion] | several | - | - | -
ETOHtm: ethanol transport to mitochondria (diffusion) | Ethanol [cytoplasm] <=> Ethanol [mitochondrion] | several | - | - | -
FA40COAtm: butanoyl-CoA transport (mitochondria) | Butanoyl-CoA [cytoplasm] <=> Butanoyl-CoA [mitochondrion] | several | - | - | -
FADH2tm: FADH2 transport, mitochondria | FADH2 [cytoplasm] <=> FADH2 [mitochondrion] | several | - | - | -
FADtm: FAD transport by facilitated diffusion, mitochondria | FAD [cytoplasm] <=> FAD [mitochondrion] | several | - | - | -
FRDPtm: farnesyl pyrophosphate transport, mitochondria | trans,trans-Farnesyl diphosphate [cytoplasm] <=> trans,trans-Farnesyl diphosphate [mitochondrion] | several | - | - | -
GLUNA1tm: Glutamate:Na+ symporter, mitochondrial | L-Glutamate [cytoplasm] + Sodium [cytoplasm] <=> L-Glutamate [mitochondrion] + Sodium [mitochondrion] | several | - | - | -
GLYCLTtm: glycolate transport, mitochondria | Glycolate [cytoplasm] <=> Glycolate [mitochondrion] | several | - | - | -
GMPtm: GMP transport, mitochondria | GMP [cytoplasm] <=> GMP [mitochondrion] + H+ [mitochondrion] | several | - | - | -
H2O2tm: hydrogen peroxide transport via diffusion, mitochondria | Hydrogen peroxide [cytoplasm] <=> Hydrogen peroxide [mitochondrion] | several | - | - | -
H2tm: hydrogen transport, mitochondria | H2 [cytoplasm] <=> H2 [mitochondrion] | several | - | - | -
HCO3_h_tmi: hco3 transport, mitochondria | H+ [cytoplasm] + Bicarbonate [cytoplasm] => H+ [mitochondrion] + Bicarbonate [mitochondrion] | several | - | - | -
HCYStm: homocysteine transport, mitochondria | L-Homocysteine [cytoplasm] <=> L-Homocysteine [mitochondrion] | several | - | - | -
HMGCOAtm: Hydroxymethylglutaryl-CoA reversible mitochondrial transport | Hydroxymethylglutaryl-CoA [cytoplasm] <=> Hydroxymethylglutaryl-CoA [mitochondrion] | several | - | - | -
MAL_na_tm: L-malate transport to mitochondria by sodium-ion symport | L-Malate [cytoplasm] + Sodium [cytoplasm] <=> L-Malate [mitochondrion] + Sodium [mitochondrion] | several | - | - | -
METHFtm: 5,10-Methenyltetrahydrofolate uptake carrier, mitochondria | H+ [cytoplasm] + 5,10-Methenyltetrahydrofolate [cytoplasm] <=> H+ [mitochondrion] + 5,10-Methenyltetrahydrofolate [mitochondrion] | several | - | - | -
METtm: methionine transport, mitochondria | L-Methionine [cytoplasm] <=> L-Methionine [mitochondrion] | several | - | - | -
MLTHFtm: 5,10-Methylenetetrahydrofolate uptake carrier, mitochondria | H+ [cytoplasm] + 5,10-Methylenetetrahydrofolate [cytoplasm] <=> H+ [mitochondrion] + 5,10-Methylenetetrahydrofolate [mitochondrion] | several | - | - | -
NA1tm: Voltage-sensitive Na+ channel, mitochondrial | Sodium [cytoplasm] <=> Sodium [mitochondrion] | several | - | - | -
NADHtm: nadh transport, mitochondrial | NADH [cytoplasm] => NADH [mitochondrion] | several | - | - | -
NADtm: nad transport, mitochondrial | NAD+ [cytoplasm] <=> NAD+ [mitochondrion] | several | - | - | -
O2tmr: O2 transport (diffusion) | O2 [cytoplasm] <=> O2 [mitochondrion] | several | - | - | -
PHEMEtm: protoheme transport (mitochondria) | Protoheme [cytoplasm] <=> Protoheme [mitochondrion] | several | - | - | -
PIcm: Phosphate carrier, mitochondrial | Phosphate [cytoplasm] <=> Phosphate [mitochondrion] | several | - | - | -
PMTCOAtm: palmitoyl-CoA transport (mitochondria) | Palmitoyl-CoA (n-C16:0CoA) [mitochondrion] <=> Palmitoyl-CoA (n-C16:0CoA) [cytoplasm] | several | - | - | -
PNTORtm: pantothentate transport, mitochondria | (R)-Pantothenate [cytoplasm] <=> (R)-Pantothenate [mitochondrion] | several | - | - | -
PPAtm: propanoate transport, mitochondria | Propionate (n-C3:0) [cytoplasm] <=> Propionate (n-C3:0) [mitochondrion] | several | - | - | -
PPCOAtm: propanoyl-CoA transport, mitochondria | Propanoyl-CoA [cytoplasm] <=> Propanoyl-CoA [mitochondrion] | several | - | - | -
PTRCtmi: putrecine:proton symporter (irreversible), mitochondria | H+ [cytoplasm] + Putrescine [cytoplasm] => H+ [mitochondrion] + Putrescine [mitochondrion] | several | - | - | -
PYRtm: pyruvate transport by free diffusion, mitochondrial | Pyruvate [cytoplasm] <=> Pyruvate [mitochondrion] | several | - | - | -
SELTtm: Selenite transport via diffusion, mitochondria | Selenite [cytoplasm] <=> Selenite [mitochondrion] | several | - | - | -
SO4NA1tm: Sulfate:Na+ symporter, mitochondrial | Sodium [cytoplasm] + Sulfate [cytoplasm] <=> Sodium [mitochondrion] + Sulfate [mitochondrion] | several | - | - | -
THFtm: Tetrahydrofolate uptake carrier, mitochondria | H+ [cytoplasm] + 5,6,7,8-Tetrahydrofolate [cytoplasm] <=> H+ [mitochondrion] + 5,6,7,8-Tetrahydrofolate [mitochondrion] | several | - | - | -
UDPtm: udp intracellular transport, mitochondria | UDP [cytoplasm] <=> UDP [mitochondrion] | several | - | - | -
UREAtm: Urea active transporter, mitochondrial | Sodium [cytoplasm] + Urea [cytoplasm] <=> Sodium [mitochondrion] + Urea [mitochondrion] | several | - | - | -